Pathway: Cell cycle - Caulobacter - Orientia tsutsugamushi Ikeda
KEGG pathway ott04112
Organism: Orientia tsutsugamushi Ikeda (Prokaryotes > Bacteria > Alphaproteobacteria > Orientia)
The steps and any description are KEGG's general ones. This genome's genes are matched to them by orthology.
Class: Cellular Processes > Cell growth and death

Cell cycle progression of Caulobacter crescentus is implemented by an elaborate transcriptional regulatory network. During the life cycle, Caulobacter divides asymmetrically producing two distinct cell types with specialized development programs. The sessile stalked cell immediately initiates a new round of division cycle, whereas the motile swarmer cell remains in the G1 phase for a defined interval before differentiating into the stalked cell and entering into the S phase. The division process is centered around three master regulator proteins, DnaA, GcrA, and CtrA. DnaA and GcrA together drive the synthesis of proteins needed to complete DNA replication. CtrA controls the transcription of a diverse group of genes, which are required for essential morphological, metabolic, and cell cycle events.

Interactions and regulation (reference wiring, genes placed by orthology)
* barA activates OTT_1084 [pleD] by phosphorylation.
* dnaA induces expression of OTT_0166 [dnaB] group (OTT_0166 [dnaB], OTT_0252 [dnaB], OTT_0256 [dnaB], OTT_0270 [dnaB], OTT_0290 [dnaB], OTT_0314 [dnaB], OTT_0453 [dnaB], OTT_0563 [dnaB], OTT_0758 [dnaB], OTT_0888 [dnaB], OTT_0980 [dnaB], OTT_1033 [dnaB], OTT_1116 [dnaB], OTT_1464 [dnaB], OTT_1698 [dnaB], OTT_1731 [dnaB], OTT_1854 [dnaB]).
* OTT_0849 [chpT] activates czcR by phosphorylation.
* czcR induces expression of ftsQ, ftsZ, ftsA, ftsW, murG and OTT_1084 [pleD].
* The complex of clpP + clpX inhibits czcR.

Genes
* lon (OTT_1628): ATP-dependent protease La [K01338; EC 3.4.21.53]
* clpP (OTT_0376): ATP-dependent Clp protease proteolytic subunit [K01358; EC 3.4.21.92]
* dnaA (OTT_1573): chromosomal replication initiator protein DnaA [K02313]
* OTT_0166: replicative DNA helicase [K02314; EC 5.6.2.3]
* OTT_0252: replicative DNA helicase [K02314; EC 5.6.2.3]
* OTT_0256: replicative DNA helicase, DnaB [K02314; EC 5.6.2.3]
* OTT_0270: replicative DNA helicase [K02314; EC 5.6.2.3]
* OTT_0290: replicative DNA helicase [K02314; EC 5.6.2.3]
* OTT_0314: replicative DNA helicase [K02314; EC 5.6.2.3]
* OTT_0453: replicative DNA helicase [K02314; EC 5.6.2.3]
* OTT_0563: replicative DNA helicase [K02314; EC 5.6.2.3]
* OTT_0758: replicative DNA helicase [K02314; EC 5.6.2.3]
* OTT_0888: replicative DNA helicase [K02314; EC 5.6.2.3]
* OTT_0980: replicative DNA helicase [K02314; EC 5.6.2.3]
* OTT_1033: replicative DNA helicase [K02314; EC 5.6.2.3]
* OTT_1116: replicative DNA helicase [K02314; EC 5.6.2.3]
* OTT_1464: replicative DNA helicase [K02314; EC 5.6.2.3]
* OTT_1698: replicative DNA helicase [K02314; EC 5.6.2.3]
* OTT_1731: replicative DNA helicase [K02314; EC 5.6.2.3]
* OTT_1854: replicative DNA helicase [K02314; EC 5.6.2.3]
* OTT_1084: putative response regulator protein [K02488; EC 2.7.7.65]
* murG (OTT_0675): UDP-N-acetylglucosamine-N-acetylmuramyl-(pentapeptide) pyrophosphoryl-undecaprenol N-acetylglucosamine transferase [K02563; EC 2.4.1.227]
* ftsZ (OTT_0905): cell division protein FtsZ [K03531]
* clpX (OTT_0007): ATP-dependent Clp protease ATP-binding subunit [K03544]
* ftsW (OTT_0674): cell division protein FtsW [K03588; EC 2.4.99.28]
* ftsQ (OTT_0950): cell division protein FtsQ [K03589]
* ftsA (OTT_0577): cell division protein FtsA [K03590]
* barA (OTT_0255): histidine kinase sensor protein [K07716; EC 2.7.13.3]
* OTT_0029: putative membrane-associated Zn-dependent protease 1 [K11749; EC 3.4.24.-]
* czcR (OTT_0370): transcriptional activator protein CzcR [K13584]
* OTT_0849: hypothetical protein [K13588]
